Organism: Escherichia coli K-12 MG1655
Source: ECMDB

Reactions of these enzymes among the pathway's metabolites
1. Dihydroxyacetone phosphate + Hydrogen Ion + NADPH => NADP + Glycerol 3-phosphate; enzyme: Glycerol-3-phosphate dehydrogenase [NAD(P)+] (gpsA)
2. DG(19:1(9Z)/18:1(9Z)/0:0) + Hydrogen Ion + Cytidine triphosphate => Pyrophosphate + CDP-DG(19:1(9Z)/18:1(9Z)); enzyme: Phosphatidate cytidylyltransferase (cdsA)
3. CDP-DG(19:1(9Z)/18:1(9Z)) + Glycerol 3-phosphate => Hydrogen Ion + Cytidine monophosphate + PGP(18:1(9Z)/18:1(9Z)); enzyme: CDP-diacylglycerol--glycerol-3-phosphate 3-phosphatidyltransferase (pgsA)
4. Water + PGP(16:1(9Z)/16:1(9Z)) => Phosphate + PG(16:1(9Z)/16:1(9Z)); enzyme: Phosphatidylglycerophosphatase A (pgpA), Phosphatidylglycerophosphatase B (pgpB)

Proteins
1-acyl-sn-glycerol-3-phosphate acyltransferase (plsC, b3018, P26647); Acyl carrier protein (acpP, b1094, P0A6A8); CDP-diacylglycerol--glycerol-3-phosphate 3-phosphatidyltransferase (pgsA, b1912, P0ABF8); CDP-diacylglycerol--serine O-phosphatidyltransferase (pssA, b2585, P23830); Cardiolipin synthase (cls, b1249, P0A6H8); Cardiolipin synthase C (clsC, b1046, P75919); Glycerol-3-phosphate acyltransferase (plsB, b4041, P0A7A7); Glycerol-3-phosphate dehydrogenase [NAD(P)+] (gpsA, b3608, P0A6S7); Phosphatidate cytidylyltransferase (cdsA, b0175, P0ABG1); Phosphatidylglycerophosphatase A (pgpA, b0418, P18200); Phosphatidylglycerophosphatase B (pgpB, b1278, P0A924); Phosphatidylserine decarboxylase proenzyme (psd, b4160, P0A8K1); Putative cardiolipin synthase ybhO (ybhO, b0789, P0AA84)

Metabolites
CDP-DG(19:1(9Z)/18:1(9Z)); CL(16:1(9Z)/16:1(9Z)/19:0cycv8c/15:0cyclo); Carbon dioxide; Coenzyme A; Cytidine monophosphate; Cytidine triphosphate; DG(19:1(9Z)/18:1(9Z)/0:0); Dihydroxyacetone phosphate; Ethanolamine; Glycerol; Glycerol 3-phosphate; Hydrogen ion; L-Serine; LPA(18:1(9Z)/0:0); NADP; NADPH; Octadecenoyl-CoA (N-C18:1CoA); PE(15:0/19:iso); PG(16:1(9Z)/16:1(9Z)); PGP(16:1(9Z)/16:1(9Z)); PGP(18:1(9Z)/18:1(9Z)); PS(15:0/19:iso); PS(19:iso/18:1(9Z)); Phosphate; Pyrophosphate; Stearoyl-CoA; Water

Pathway: phospholipid biosynthesis CL(16:1(9Z)/16:1(9Z)/19:0cycv8c/15:0cyclo) (PW001552)